# Cardiolipin Biosynthesis CL(16:0/18:2(9Z,12Z)/16:0/22:5(4Z,7Z,10Z,13Z,16Z)) (SMP0077460, PW078476)

Organism: Bos taurus
Category: Metabolic

## Description
Cardiolipin (CL) is an important component of the inner mitochondrial membrane where it constitutes about 20% of the total lipid composition. It is essential for the optimal function of numerous enzymes that are involved in mitochondrial energy metabolism. (Wikipedia) Cardiolipin biosynthesis occurs mainly in the mitochondria, but there also exists an alternative synthesis route for CDP-diacylglycerol that takes place in the endoplasmic reticulum. This second route may supplement this pathway. All membrane-localized enzymes are coloured dark green in the image. First, dihydroxyacetone phosphate (or glycerone phosphate) from glycolysis is used by the cytosolic enzyme glycerol-3-phosphate dehydrogenase [NAD(+)] to synthesize sn-glycerol 3-phosphate. Second, the mitochondrial outer membrane enzyme glycerol-3-phosphate acyltransferase esterifies an acyl-group to the sn-1 position of sn-glycerol 3-phosphate to form 1-acyl-sn-glycerol 3-phosphate (lysophosphatidic acid or LPA). Third, the enzyme 1-acyl-sn-glycerol-3-phosphate acyltransferase converts LPA into phosphatidic acid (PA or 1,2-diacyl-sn-glycerol 3-phosphate) by esterifying an acyl-group to the sn-2 position of the glycerol backbone. PA is then transferred to the inner mitochondrial membrane to continue cardiolipin synthesis. Fourth, magnesium-dependent phosphatidate cytidylyltransferase catalyzes the conversion of PA into CDP-diacylglycerol. Fifth, CDP-diacylglycerol--glycerol-3-phosphate 3-phosphatidyltransferase synthesizes phosphatidylglycerophosphate (PGP). Sixth, phosphatidylglycerophosphatase and protein-tyrosine phosphatase dephosphorylates PGP to form phosphatidylglycerol (PG). Last, cardiolipin synthase catalyzes the synthesis of cardiolipin by transferring a phosphatidyl group from a second CDP-diacylglycerol to PG. It requires a divalent metal cation cofactor.

## Steps
1. NADH + Dihydroxyacetone phosphate + Hydrogen Ion => NAD + Glycerol 3-phosphate; catalyst: Glycerol-3-phosphate dehydrogenase [NAD(+)], cytoplasmic (GPD1)
2. Palmityl-CoA + Glycerol 3-phosphate => Coenzyme A + LPA(16:0/0:0); catalyst: Dihydroxyacetone phosphate acyltransferase (GNPAT)
3. Linoleoyl-CoA + LPA(16:0/0:0) => Coenzyme A + PA(16:0/18:2(9Z,12Z)); catalyst: 1-acyl-sn-glycerol-3-phosphate acyltransferase delta (AGPAT4)
4. Transport: PA(16:0/18:2(9Z,12Z)) [Mitochondrial Outer Membrane] => PA(16:0/18:2(9Z,12Z)) [Mitochondrial Inner Membrane]
5. Cytidine triphosphate + PA(16:0/18:2(9Z,12Z)) => CDP-DG(16:0/18:2(9Z,12Z)) + Pyrophosphate; catalyst: Phosphatidate cytidylyltransferase 2 (CDS2); EC 2.7.7.41
6. CDP-DG(16:0/18:2(9Z,12Z)) + Glycerol 3-phosphate => Cytidine monophosphate + PGP(16:0/18:2(9Z,12Z)); catalyst: CDP-diacylglycerol--glycerol-3-phosphate 3-phosphatidyltransferase, mitochondrial (PGS1); EC 2.7.8.5
7. Water + PGP(16:0/18:2(9Z,12Z)) => PG(16:0/18:2(9Z,12Z)) + Phosphate; catalyst: Protein tyrosine phosphatase, mitochondrial 1 (PTPMT1)
8. CDP-DG(16:0/22:5(4Z,7Z,10Z,13Z,16Z)) + PG(16:0/18:2(9Z,12Z)) => Cytidine monophosphate + CL(16:0/18:2(9Z,12Z)/16:0/22:5(4Z,7Z,10Z,13Z,16Z)); catalyst: CRLS1 protein (CRLS1)

## Linked pathways
Glycolysis via Dihydroxyacetone phosphate

## Proteins
Glycerol-3-phosphate dehydrogenase [NAD(+)], cytoplasmic (GPD1, Q5EA88); Phosphatidate cytidylyltransferase 2 (CDS2, A0JNC1); Dihydroxyacetone phosphate acyltransferase (GNPAT, A4IF87); CDP-diacylglycerol--glycerol-3-phosphate 3-phosphatidyltransferase, mitochondrial (PGS1, Q2KJ28); CRLS1 protein (CRLS1, A5PJS7); Protein tyrosine phosphatase, mitochondrial 1 (PTPMT1, Q2NKZ7); 1-acyl-sn-glycerol-3-phosphate acyltransferase delta (AGPAT4, Q5E9R2)

## Metabolites
CDP-DG(16:0/18:2(9Z,12Z)); CDP-DG(16:0/22:5(4Z,7Z,10Z,13Z,16Z)); CL(16:0/18:2(9Z,12Z)/16:0/22:5(4Z,7Z,10Z,13Z,16Z)); Coenzyme A; Cytidine monophosphate; Cytidine triphosphate; Dihydroxyacetone phosphate; Glycerol 3-phosphate; Hydrogen Ion; LPA(16:0/0:0); Linoleoyl-CoA; NAD; NADH; PA(16:0/18:2(9Z,12Z)); PG(16:0/18:2(9Z,12Z)); PGP(16:0/18:2(9Z,12Z)); Palmityl-CoA; Phosphate; Pyrophosphate; Water